Path2Models BMID000000141279: Glycerolipid metabolism
Organism: Melissococcus plutonius (strain DAT561)
5 reactions and 7 genes.
The model assigns no subsystems; reactions are grouped by the KEGG pathway of their KEGG reaction, so a group may be only a fragment of its pathway. Arrows are two-way because the pipeline did not curate directions.

reaction | equation | compartment | EC | gene rule | PMID
MNXR2756_i: ATP:(R)-glycerate 3-phosphotransferase | H(+) + 3-phospho-D-glycerate + ADP <-> D-glycerate + ATP | intracellular | 2.7.1.31 | MPD5_0073 | -
MNXR57071_i: UDPglucose:1,2-diacylglycerol 3-D-glucosyltransferase | H(+) + UDP + 3-D-Glucosyl-1,2-diacylglycerol <-> UDP-D-glucose(2-) + 1,2-diacyl-sn-glycerol | intracellular | 2.4.1.157 | MPD5_1351 | -
MNXR7806_i: acyl-CoA:1-acyl-sn-glycerol-3-phosphate 2-O-acyltransferase | a 1,2-diacylglycerol-3-phosphate + CoA <-> 1-acyl-sn-glycerol 3-phosphate + acyl-CoA | intracellular | 2.3.1.51 | MPD5_1081 | -
MNXR6027_i: acyl-CoA:sn-glycerol-3-phosphate 1-O-acyltransferase | CoA + 1-acyl-sn-glycerol 3-phosphate <-> acyl-CoA + sn-glycerol 3-phosphate(2-) | intracellular | 2.3.1.15 | MPD5_0236 or MPD5_0835 | -
MNXR36039_i: Digalactosyl-diacylglycerol galactohydrolase | 3-[alpha-D-galactosyl-(1->6)-beta-D-galactosyl]-1,2-diacyl-sn-glycerol + H2O <-> D-galactopyranose + 1,2-diacyl-3-beta-D-galactosyl-sn-glycerol | intracellular | 3.2.1.22 | MPD5_1457 or MPD5_1458 | -